beta-Alanine metabolism in Bartonella grahamii (strain as4aup)
Subsystem of Path2Models BMID000000140770, a genome-scale metabolic model of Bartonella grahamii (strain as4aup). It holds 4 reactions and 4 genes.
The model assigns no subsystems; reactions are grouped by the KEGG pathway of their KEGG reaction, so a group may be only a fragment of its pathway. Arrows are two-way because the pipeline did not curate directions.

reaction | equation | compartment | EC | gene rule | PMID
4-aminobutanal:NAD+ 1-oxidoreductase | H2O + 4-ammoniobutanal + NAD(+) <-> 2 H(+) + NADH(2-) + 4-aminobutanoate | intracellular | 1.2.1.-, 1.2.1.19, 1.2.1.3 | Bgr_03900 | -
3-aminopropanal:NAD+ oxidoreductase | H2O + 3-ammoniopropanal + NAD(+) <-> 2 H(+) + NADH(2-) + beta-alanine zwitterion | intracellular | 1.2.1.-, 1.2.1.19, 1.2.1.3, 1.2.1.5, 1.2.1.8 | Bgr_03900 | -
(R)-Pantoate:beta-alanine ligase (AMP-forming) | H(+) + diphosphate(3-) + AMP + (R)-pantothenate <-> beta-alanine zwitterion + ATP + (R)-pantoate | intracellular | 6.3.2.1 | Bgr_05950 or MetaCyc_GJI6_593_MONOMER | -
R03158 | H(+) + CoA + 3-hydroxypropanoate <-> 3-hydroxypropanoyl-CoA(4-) + H2O | intracellular | 3.1.2.4 | MetaCyc_GJI6_1075_MONOMER | -

Genes: Bgr_03900, Bgr_05950, MetaCyc_GJI6_593_MONOMER, MetaCyc_GJI6_1075_MONOMER